PWY-6387, PEPTIDOGLYCANSYN-PWY in an organism or community that the file does not name
Subsystem of Generated from BioCyc Pathway/Genome Database (AgileBioFoundry/synelcyc), a genome-scale metabolic model of an organism or community that the file does not name. It holds 8 reactions and 8 genes.

1. D-AlanineD-Alanine ligase (ADP-forming) (DALADALALIG-RXN), EC 6.3.2.4
   2 D-alanine + ATP → H+ + D-alanyl-D-alanine + phosphate + ADP  (CCO-CYTOSOL)
   Genes: SYNPCC7942_2375

2. UDP-N-acetylmuramoyl-L-alanyl-D-glutamyl-meso-2,6- (UDP-NACMURALGLDAPAALIG-RXN), EC 6.3.2.10
   UDP-N-acetyl-alpha-D-muramoyl-L-alanyl-gamma-D-glutamyl-meso-2,6-diaminopimelate + D-alanyl-D-alanine + ATP → H+ + UDP-N-acetyl-alpha-D-muramoyl-L-alanyl-gamma-D-glutamyl-meso-2,6-diaminopimeloyl-D-alanyl-D-alanine + phosphate + ADP  (CCO-CYTOSOL)
   Genes: SYNPCC7942_1841

3. Phosphoenolpyruvate:UDP-N-acetyl-D-glucosamine (UDPNACETYLGLUCOSAMENOLPYRTRANS-RXN), EC 2.5.1.7
   UDP-N-acetyl-alpha-D-glucosamine + phosphoenolpyruvate → UDP-N-acetyl-alpha-D-glucosamine-enolpyruvate + phosphate  (CCO-CYTOSOL)
   Genes: SYNPCC7942_0715

4. UDP-N-acetylmuramate:NADP+ oxidoreductase (UDPNACETYLMURAMATEDEHYDROG-RXN), EC 1.3.1.98
   H+ + NADPH + UDP-N-acetyl-alpha-D-glucosamine-enolpyruvate → NADP+ + UDP-N-acetyl-alpha-D-muramate  (CCO-CYTOSOL)
   Genes: SYNPCC7942_1740

5. UDP-N-acetylmuramate:L-alanine ligase (ADP-forming) (UDP-NACMUR-ALA-LIG-RXN), EC 6.3.2.8
   L-alanine + UDP-N-acetyl-alpha-D-muramate + ATP → H+ + UDP-N-acetyl-alpha-D-muramoyl-L-alanine + phosphate + ADP  (CCO-CYTOSOL)
   Genes: SYNPCC7942_1741

6. UDP-N-acetylmuramoyl-L-alanine:D-glutamate ligase(ADP-forming) (UDP-NACMURALA-GLU-LIG-RXN), EC 6.3.2.9
   UDP-N-acetyl-alpha-D-muramoyl-L-alanine + D-glutamate + ATP → H+ + UDP-N-acetyl-alpha-D-muramoyl-L-alanyl-D-glutamate + phosphate + ADP  (CCO-CYTOSOL)
   Genes: SYNPCC7942_1667

7. UDP-N-acetylmuramoyl-L-alanyl-D-glutamate:meso-2,6- (UDP-NACMURALGLDAPLIG-RXN), EC 6.3.2.13
   UDP-N-acetyl-alpha-D-muramoyl-L-alanyl-D-glutamate + meso-diaminopimelate + ATP → H+ + UDP-N-acetyl-alpha-D-muramoyl-L-alanyl-gamma-D-glutamyl-meso-2,6-diaminopimelate + phosphate + ADP  (CCO-CYTOSOL)
   Genes: SYNPCC7942_1484

8. L-Glutamate racemase (GLUTRACE-RXN), EC 5.1.1.3
   L-glutamate → D-glutamate  (CCO-CYTOSOL)
   Genes: SYNPCC7942_2361